One subsystem of tarmod2 (hongzhonglu/AlphaGEM), a genome-scale metabolic model of Saccharomyces cerevisiae S288C: 35 reactions and 15 genes.

- 4-hydroxybenzoate + nonaprenyl diphosphate → diphosphate + nonaprenyl 4-hydroxybenzoate in the cytosol. CAAX farnesyltransferase (EC 2.5.1.58), encoded by A0A1D8PLY3 and A0A1D8PEN1. PMID 1763050. model.S(601,221) curated (PR #222) | rxnDirection curated (PR #227)
- farnesyl diphosphate + isopentenyl diphosphate → diphosphate + geranylgeranyl diphosphate in the lp. cis-prenyltransferase step 01 (EC 2.5.1.87), encoded by Q5AJZ3 or A0A1D8PFD1. PMID 12702274.
- geranylgeranyl diphosphate + isopentenyl diphosphate → diphosphate + pentaprenyl diphosphate in the lp. cis-prenyltransferase step 02 (EC 2.5.1.87), encoded by Q5AJZ3 or A0A1D8PFD1. PMID 12702274.
- isopentenyl diphosphate + pentaprenyl diphosphate → diphosphate + hexaprenyl diphosphate in the lp. cis-prenyltransferase step 03 (EC 2.5.1.87), encoded by Q5AJZ3 or A0A1D8PFD1. PMID 12702274.
- hexaprenyl diphosphate + isopentenyl diphosphate → diphosphate + heptaprenyl diphosphate in the lp. cis-prenyltransferase step 04 (EC 2.5.1.87), encoded by Q5AJZ3 or A0A1D8PFD1. PMID 12702274.
- heptaprenyl diphosphate + isopentenyl diphosphate → diphosphate + octaprenyl diphosphate in the lp. cis-prenyltransferase step 05 (EC 2.5.1.87), encoded by Q5AJZ3 or A0A1D8PFD1. PMID 12702274.
- isopentenyl diphosphate + octaprenyl diphosphate → diphosphate + nonaprenyl diphosphate in the lp. cis-prenyltransferase step 06 (EC 2.5.1.87), encoded by Q5AJZ3 or A0A1D8PFD1. PMID 12702274.
- isopentenyl diphosphate + nonaprenyl diphosphate → decaprenyl diphosphate + diphosphate in the lp. cis-prenyltransferase step 07 (EC 2.5.1.87), encoded by Q5AJZ3 or A0A1D8PFD1. PMID 12702274.
- decaprenyl diphosphate + isopentenyl diphosphate → diphosphate + undecaprenyl diphosphate in the lp. cis-prenyltransferase step 08 (EC 2.5.1.87), encoded by Q5AJZ3 or A0A1D8PFD1. PMID 12702274.
- isopentenyl diphosphate + undecaprenyl diphosphate → diphosphate + dodecaprenyl diphosphate in the lp. cis-prenyltransferase step 09 (EC 2.5.1.87), encoded by Q5AJZ3 or A0A1D8PFD1. PMID 12702274.
- dodecaprenyl diphosphate + isopentenyl diphosphate → diphosphate + tridecaprenyl diphosphate in the lp. cis-prenyltransferase step 10 (EC 2.5.1.87), encoded by Q5AJZ3 or A0A1D8PFD1. PMID 12702274.
- isopentenyl diphosphate + tridecaprenyl diphosphate → diphosphate + tetradecaprenyl diphosphate in the lp. cis-prenyltransferase step 11 (EC 2.5.1.87), encoded by Q5AJZ3 or A0A1D8PFD1. PMID 12702274.
- isopentenyl diphosphate + tetradecaprenyl diphosphate → diphosphate + pentadecaprenyl diphosphate in the lp. cis-prenyltransferase step 12 (EC 2.5.1.87), encoded by Q5AJZ3 or A0A1D8PFD1. PMID 12702274.
- isopentenyl diphosphate + pentadecaprenyl diphosphate → diphosphate + hexadecaprenyl diphosphate in the lp. cis-prenyltransferase step 13 (EC 2.5.1.87), encoded by Q5AJZ3 or A0A1D8PFD1. PMID 12702274.
- hexadecaprenyl diphosphate + isopentenyl diphosphate ⇌ diphosphate + heptadecaprenyl diphosphate in the lp. cis-prenyltransferase step 14 (EC 2.5.1.87), encoded by Q5AJZ3 or A0A1D8PFD1. PMID 12702274.
- heptadecaprenyl diphosphate + isopentenyl diphosphate ⇌ diphosphate + octadecaprenyl diphosphate in the lp. cis-prenyltransferase step 15 (EC 2.5.1.87), encoded by Q5AJZ3 or A0A1D8PFD1. PMID 12702274.
- isopentenyl diphosphate + octadecaprenyl diphosphate → diphosphate + nonadecaprenyl diphosphate in the lp. cis-prenyltransferase step 16 (EC 2.5.1.87), encoded by Q5AJZ3 or A0A1D8PFD1. PMID 12702274.
- isopentenyl diphosphate + nonadecaprenyl diphosphate → diphosphate + icosaprenyl diphosphate in the lp. cis-prenyltransferase step 17 (EC 2.5.1.87), encoded by Q5AJZ3 or A0A1D8PFD1. PMID 12702274.
- icosaprenyl diphosphate + isopentenyl diphosphate → diphosphate + henicosaprenyl diphosphate in the lp. cis-prenyltransferase step 18 (EC 2.5.1.87), encoded by Q5AJZ3 or A0A1D8PFD1. PMID 12702274.
- henicosaprenyl diphosphate + isopentenyl diphosphate → diphosphate + docosaprenyl diphosphate in the lp. cis-prenyltransferase step 19 (EC 2.5.1.87), encoded by Q5AJZ3 or A0A1D8PFD1. PMID 12702274.
- acetoacetyl-CoA + acetyl-CoA + H2O → 3-hydroxy-3-methylglutaryl-CoA + CoA + H+ in the cytosol. hydroxymethylglutaryl CoA synthase (EC 2.3.3.10), encoded by A0A1D8PTW6. alternative MetaNetX ID MNXR100660 (PR #220)
- 3-hydroxy-3-methylglutaryl-CoA + 2 H+ + 2 NADPH → (R)-mevalonate + CoA + 2 NADP(+) in the cytosol. hydroxymethylglutaryl CoA reductase (EC 1.1.1.34), encoded by A0A1D8PD39. alternative MetaNetX ID MNXR100659 (PR #220)
- (R)-mevalonate + ATP → (R)-5-phosphomevalonic acid + ADP + H+ in the cytosol. mevalonate kinase (atp) (EC 2.7.1.36), encoded by A0A1D8PEL1.
- (R)-5-phosphomevalonic acid + ATP → (R)-5-diphosphomevalonic acid + ADP in the cytosol. phosphomevalonate kinase (EC 2.7.4.2), encoded by A0A1D8PLH0.
- (R)-5-diphosphomevalonic acid + ATP → ADP + CO2 + isopentenyl diphosphate + phosphate in the cytosol. mevalonate pyrophoshate decarboxylase (EC 4.1.1.33), encoded by A0A1D8PC43.
- isopentenyl diphosphate + prenyl diphosphate(3-) → diphosphate + geranyl diphosphate in the cytosol. dimethylallyltranstransferase (EC 2.5.1.1, 2.5.1.10), encoded by A0A1D8PH78.
- geranyl diphosphate + isopentenyl diphosphate → farnesyl diphosphate + diphosphate in the cytosol. geranyltranstransferase (EC 2.5.1.1, 2.5.1.10), encoded by A0A1D8PH78.
- farnesyl diphosphate + isopentenyl diphosphate → geranylgeranyl diphosphate + diphosphate in the cytosol. farnesyltranstransferase (EC 2.5.1.-, 2.5.1.1, 2.5.1.10, 2.5.1.29), encoded by A0A1D8PNS6. PMID 7665600.
- isopentenyl diphosphate ⇌ prenyl diphosphate(3-) in the cytosol. isopentenyl-diphosphate D-isomerase (EC 5.3.3.2), encoded by A0A1D8PLI2.
- (R)-mevalonate + CTP → (R)-5-phosphomevalonic acid + CDP + H+ in the cytosol. mevalonate kinase (ctp) (EC 2.7.1.36), encoded by A0A1D8PEL1.
- (R)-mevalonate + GTP → (R)-5-phosphomevalonic acid + GDP + H+ in the cytosol. mevalonate kinase (gtp) (EC 2.7.1.36), encoded by A0A1D8PEL1.
- (R)-mevalonate + UTP → (R)-5-phosphomevalonic acid + H+ + UDP in the cytosol. mevalonate kinase (UTP) (EC 2.7.1.36), encoded by A0A1D8PEL1.
- acetoacetyl-CoA + acetyl-CoA + H2O → 3-hydroxy-3-methylglutaryl-CoA + CoA + H+ in the mitochondrion. hydroxymethylglutaryl CoA synthase (EC 2.3.3.10), encoded by A0A1D8PTW6.
- isopentenyl diphosphate + pentaprenyl diphosphate → diphosphate + hexaprenyl diphosphate in the mitochondrion. trans-pentaprenyltranstransferase (EC 2.5.1.-), encoded by A0A1D8PRR4. PMID 2198286.
- S-adenosyl-L-methionine + Protein C-terminal S-farnesyl-L-cysteine ⇌ S-adenosyl-L-homocysteine + Protein C-terminal S-farnesyl-L-cysteine methyl ester in the cytosol. S-Adenosyl-L-methionine:protein-C-terminal-S-farnesyl-L-cysteine O-methyltransferase (EC 2.1.1.100), encoded by A0A1D8PPJ9 or A0A1D8PPI7. added after new annotation (PR #142)

Genes: A0A1D8PLY3, A0A1D8PEN1, Q5AJZ3, A0A1D8PFD1, A0A1D8PH78, A0A1D8PNS6, A0A1D8PD39, A0A1D8PTW6, A0A1D8PLI2, A0A1D8PEL1, A0A1D8PC43, A0A1D8PLH0, A0A1D8PRR4, A0A1D8PPJ9, A0A1D8PPI7

Subsystem: Terpenoid backbone biosynthesis